Purine and Pyrimidine Biosynthesis in Bacillus atrophaeus SRCM101359
Subsystem of EMBL GEMs Bacillus atrophaeus SRCM101359, a genome-scale metabolic model of Bacillus atrophaeus SRCM101359. It holds 20 reactions and 21 genes.
The model file names no subsystems; reactions are grouped by the subsystem or pathway that their identifiers have in BiGG, VMH, KEGG or MetaCyc, so a group may be only a fragment of its pathway.

1. Aspartate carbamoyltransferase (ASPCT), EC 2.1.3.2
   L-Aspartate + Carbamoyl phosphate => N-Carbamoyl-L-aspartate + H+ + Phosphate  (cytosol)
   Genes: WP_088117126.1

2. Dihydroorotase (DHORTS), EC 3.5.2.3
   (S)-Dihydroorotate + H2O <=> N-Carbamoyl-L-aspartate + H+  (cytosol)
   Genes: WP_088117127.1

3. CTP synthase (glutamine) (CTPS2), EC 6.3.4.2
   ATP + L-Glutamine + H2O + UTP => ADP + CTP + L-Glutamate + 2 H+ + Phosphate  (cytosol)
   Genes: WP_003326522.1 or AAHT65_RS11110

4. Dihydoorotic acid dehydrogenase  irreversible (DHORDi), EC 1.3.99.11
   (S)-Dihydroorotate + O2 => Hydrogen peroxide + Orotate  (cytosol)
   Genes: WP_088117129.1 and WP_088117130.1

5. Orotate phosphoribosyltransferase (ORPT), EC 2.4.2.10
   Orotidine 5'-phosphate + Diphosphate <=> Orotate + 5-Phospho-alpha-D-ribose 1-diphosphate  (cytosol)
   Genes: WP_087941781.1

6. Glutamine phosphoribosyldiphosphate amidotransferase (GLUPRT), EC 2.4.2.14
   L-Glutamine + H2O + 5-Phospho-alpha-D-ribose 1-diphosphate => L-Glutamate + Diphosphate + 5-Phospho-beta-D-ribosylamine  (cytosol)
   Genes: purF

7. Phosphoribosylglycinamide synthase (PRAGSr), EC 6.3.4.13
   ATP + Glycine + 5-Phospho-beta-D-ribosylamine <=> ADP + N1-(5-Phospho-D-ribosyl)glycinamide + H+ + Phosphate  (cytosol)
   Genes: WP_088116647.1

8. Phosphoribosylglycinamide formyltransferase (GARFT), EC 2.1.2.2
   10-Formyltetrahydrofolate + N1-(5-Phospho-D-ribosyl)glycinamide <=> N2-Formyl-N1-(5-phospho-D-ribosyl)glycinamide + H+ + 5,6,7,8-Tetrahydrofolate  (cytosol)
   Genes: purN

9. Phosphoribosylformylglycinamidine synthase (PRFGS), EC 6.3.5.3
   ATP + N2-Formyl-N1-(5-phospho-D-ribosyl)glycinamide + L-Glutamine + H2O => ADP + 2-(Formamido)-N1-(5-phospho-D-ribosyl)acetamidine + L-Glutamate + H+ + Phosphate  (cytosol)
   Genes: AAHT65_RS11110

10. Phosphoribosylaminoimidazolecarboxamide formyltransferase (AICART), EC 2.1.2.3
   10-Formyltetrahydrofolate + 5-Amino-1-(5-Phospho-D-ribosyl)imidazole-4-carboxamide <=> 5-Formamido-1-(5-phospho-D-ribosyl)imidazole-4-carboxamide + 5,6,7,8-Tetrahydrofolate  (cytosol)
   Genes: purH

11. GAR transformylase-T (GART), EC 2.1.2.-
   ATP + Formate + N1-(5-Phospho-D-ribosyl)glycinamide => ADP + N2-Formyl-N1-(5-phospho-D-ribosyl)glycinamide + H+ + Phosphate  (cytosol)
   Genes: WP_088116404.1

12. Orotidine-5'-phosphate decarboxylase (OMPDC), EC 4.1.1.23
   H+ + Orotidine 5'-phosphate => CO2 + UMP  (cytosol)
   Genes: WP_088117131.1

13. Phosphoribosylaminoimidazolesuccinocarboxamide synthase (PRASCSi), EC 6.3.2.6
   5-amino-1-(5-phospho-D-ribosyl)imidazole-4-carboxylate + L-Aspartate + ATP => (S)-2-[5-Amino-1-(5-phospho-D-ribosyl)imidazole-4-carboxamido]succinate + ADP + H+ + Phosphate  (cytosol)
   Genes: purC

14. Adenylosuccinate lyase (ADSL2r), EC 4.3.2.2
   (S)-2-[5-Amino-1-(5-phospho-D-ribosyl)imidazole-4-carboxamido]succinate <=> 5-Amino-1-(5-Phospho-D-ribosyl)imidazole-4-carboxamide + Fumarate  (cytosol)
   Genes: purB

15. Adenylsuccinate lyase (ADSL1r), EC 4.3.2.2
   N6-(1,2-Dicarboxyethyl)-AMP <=> AMP + Fumarate  (cytosol)
   Genes: purB

16. Adenylosuccinate synthase (ADSS), EC 6.3.4.4
   L-Aspartate + GTP + IMP => N6-(1,2-Dicarboxyethyl)-AMP + GDP + 2 H+ + Phosphate  (cytosol)
   Genes: purA

17. Guanylate kinase  GMPdATP (GK2), EC 2.7.4.8
   DATP + GMP <=> DADP + GDP  (cytosol)
   Genes: gmk

18. GMP reductase (GMPR), EC 1.7.1.7
   GMP + 2 H+ + NADPH => IMP + NADP+ + Ammonium  (cytosol)
   Genes: guaC

19. IMP dehydrogenase (IMPD), EC 1.1.1.205
   H2O + IMP + NAD+ => H+ + NADH + Xanthosine 5'-phosphate  (cytosol)
   Genes: AAHT65_RS11880 or guaB

20. GMP synthase (GMPS2), EC 6.3.5.2
   ATP + L-Glutamine + H2O + Xanthosine 5'-phosphate => AMP + L-Glutamate + GMP + 2 H+ + Diphosphate  (cytosol)
   Genes: WP_088116639.1